Phosphatidylethanolamine Biosynthesis PE(18:3(9Z,12Z,15Z)/20:0) (SMP0071778, PW072794)

Organism: Arabidopsis thaliana
Category: Metabolite Pathway / Metabolic

Description:
Phosphatidylethanolamines (PE) are a class of phospholipids that incorporate a phosphoric acid headgroup into a diacylglycerol backbone. They are the second most abundant phospholipid in eukaryotic cell membranes, and contrary to phosphatidylcholine, it is concentrated with phosphatidylserine in the cell membrane's inner leaflet. In Arabidopsis thaliana, there exist two phosphatidylethanolamine biosynthesis pathways. The first pathway consists of mainly enzymes localized to either the cytosol or the cell membrane. Cell membrane-localized enzymes in this pathway are not drawn as such for clarity. Instead, they are indicated with a dark green colour and appear to be free floating in the cytosol. This first pathway begins with serine decarboxylase catalyzing the biosynthesis of ethanolamine from serine. It requires pyridoxal 5'-phosphate as a cofactor. Next, choline/ethanolamine kinase, localized to the cell membrane, catalyzes the conversion of ethanolamine to phosphoethanolamine. Then ethanolamine-phosphate cytidylyltransferase, localized to the mitochondria outer membrane, catalyzes the conversion of phosphoethanolamine to CDP-ethanolamine. Last, choline/ethanolaminephosphotransferase, localized to the cell membrane, catalyzes phosphatidylethanolamine CDP-ethanolamine, respectively. The second pathway consists of mainly enzymes localized to the endoplasmic reticulum membrane (also depicted in dark green in the image. Beginning in the cytosol, glycerol-3-phosphate dehydrogenase [NAD(+)] catalyzes the interconversion of glycerone phosphate (from glycolysis) and glycerol 3-phosphate. After glycerol 3-phosphate enters the endoplasmic reticulum, glycerol-3-phosphate acyltransferase esterifies the acyl-group from acyl-CoA to the sn-1 position of glycerol-3-phosphate. Third, 1-acyl-sn-glycerol-3-phosphate acyltransferase 2 catalyzes the conversion of lysophosphatidic acid (LPA or 1-acyl-sn-glycerol 3-phosphate) into phosphatidic acid (PA or 1,2-diacyl-sn-glycerol 3-phosphate) by incorporating an acyl moiety at the 2nd position. Fourth, phosphatidate cytidylyltransferase catalyzes the conversion of a 1,2-diacyl-sn-glycerol 3-phosphate into a CDP-diacylglycerol. It requires a magnesium ion as a cofactor. Fifth, CDP-diacylglycerol--serine O-phosphatidyltransferase catalyzes the synthesis of phosphatidylserine from L-serine and a CDP-diacylglycerol. Last, phosphatidylserine decarboxylase catalyzes the formation of phosphatidylethanolamine from phosphatidylserine. It requires pyruvate as a cofactor.

Reactions and transport:
1. Hydrogen Ion + L-Serine => Ethanolamine + Carbon dioxide; catalysed by serine decarboxylase (EMB1075); EC 4.1.1.-
2. Ethanolamine + Adenosine triphosphate => Adenosine diphosphate + Hydrogen Ion + O-Phosphoethanolamine; catalysed by choline/ethanolamine kinase (CK1); EC 2.7.1.82
3. Cytidine triphosphate + O-Phosphoethanolamine => CDP-Ethanolamine + Pyrophosphate; catalysed by ethanolamine-phosphate cytidylyltransferase (PECT1); EC 2.7.7.14
4. NADH + Dihydroxyacetone phosphate + Hydrogen Ion <=> NAD + Glycerol 3-phosphate; catalysed by glycerol-3-phosphate dehydrogenase [NAD(+)] (GPDHC1); EC 1.1.1.8
5. Transport: Glycerol 3-phosphate [Cytosol] => Glycerol 3-phosphate [Endoplasmic Reticulum]
6. alpha-Linolenoyl-CoA + Glycerol 3-phosphate => Coenzyme A + LPA(18:3(9Z,12Z,15Z)/0:0); catalysed by glycerol-3-phosphate acyltransferase 1 (GPAT1)
7. Eicosanoyl-CoA + LPA(18:3(9Z,12Z,15Z)/0:0) => Coenzyme A + PA(18:3(9Z,12Z,15Z)/20:0); catalysed by 1-acyl-sn-glycerol-3-phosphate acyltransferase 2 (LPAT2)
8. PA(18:3(9Z,12Z,15Z)/20:0) + Cytidine triphosphate => CDP-DG(18:3(9Z,12Z,15Z)/20:0) + Pyrophosphate; catalysed by phosphatidate cytidylyltransferase 1 (CDS1)
9. CDP-DG(18:3(9Z,12Z,15Z)/20:0) + L-Serine => Cytidine monophosphate + PS(18:3(9Z,12Z,15Z)/20:0); catalysed by CDP-diacylglycerol--serine O-phosphatidyltransferase (PSS1)
10. PS(18:3(9Z,12Z,15Z)/20:0) => PE(18:3(9Z,12Z,15Z)/20:0) + Carbon dioxide; catalysed by phosphatidylserine decarboxylase proenzyme 3 (PSD3)
11. Transport: PE(18:3(9Z,12Z,15Z)/20:0) [Endoplasmic Reticulum] => PE(18:3(9Z,12Z,15Z)/20:0) [Cytosol]
12. Water + PE(18:3(9Z,12Z,15Z)/20:0) => Ethanolamine + PA(18:3(9Z,12Z,15Z)/20:0); catalysed by phospholipase D alpha (PLDALPHA1)
13. Water + PE(18:3(9Z,12Z,15Z)/20:0) => DG(18:3(9Z,12Z,15Z)/20:0/0:0) + O-Phosphoethanolamine; catalysed by non-specific phospholipase C4 (NPC4)
14. CDP-Ethanolamine + DG(18:3(9Z,12Z,15Z)/20:0/0:0) => Cytidine monophosphate + PE(18:3(9Z,12Z,15Z)/20:0); catalysed by choline/ethanolaminephosphotransferase 1 (AAPT1)

Linked pathways:
Phosphatidylcholine Biosynthesis via O-Phosphoethanolamine; Glycolysis via Dihydroxyacetone phosphate

Proteins:
choline/ethanolamine kinase (CK1, Q9M9H6); serine decarboxylase (EMB1075, Q9MA74); phospholipase D alpha (PLDALPHA1, Q38882); phosphatidylserine decarboxylase proenzyme 3 (PSD3, A4GNA8); non-specific phospholipase C4 (NPC4, Q9SRQ7); choline/ethanolaminephosphotransferase 1 (AAPT1, O82567); ethanolamine-phosphate cytidylyltransferase (PECT1, Q9ZVI9); CDP-diacylglycerol--serine O-phosphatidyltransferase (PSS1, F4HXY7); 1-acyl-sn-glycerol-3-phosphate acyltransferase 2 (LPAT2, Q8LG50); phosphatidate cytidylyltransferase 1 (CDS1, O04928); glycerol-3-phosphate dehydrogenase [NAD(+)] (GPDHC1, O22216); glycerol-3-phosphate acyltransferase 1 (GPAT1, Q9SHJ5)

Metabolites:
Adenosine diphosphate; Adenosine triphosphate; CDP-DG(18:3(9Z,12Z,15Z)/20:0); CDP-Ethanolamine; Carbon dioxide; Coenzyme A; Cytidine monophosphate; Cytidine triphosphate; DG(18:3(9Z,12Z,15Z)/20:0/0:0); Dihydroxyacetone phosphate; Eicosanoyl-CoA; Ethanolamine; Glycerol 3-phosphate; Hydrogen Ion; L-Serine; LPA(18:3(9Z,12Z,15Z)/0:0); NAD; NADH; O-Phosphoethanolamine; PA(18:3(9Z,12Z,15Z)/20:0); PE(18:3(9Z,12Z,15Z)/20:0); PS(18:3(9Z,12Z,15Z)/20:0); Pyrophosphate; Water; alpha-Linolenoyl-CoA

References:
PMID 21554450, PMID 15772283, PMID 22791820, PMID 23995083, PMID 15147879, PMID 11130712, PMID 27862469, PMID 14593172